One subsystem of 1224745.3 (emmamglass/PATHGENN), a genome-scale metabolic model of Clostridioides difficile BJ08: 13 reactions and 35 genes.
The model file names no subsystems; reactions are grouped by the subsystem or pathway that their identifiers have in BiGG, VMH, KEGG or MetaCyc, so a group may be only a fragment of its pathway.
Identifiers like cdf:CD630_03340 are KEGG genes, often of other species, which seem to stand in for this genome's matching genes.

1. Acetaldehyde Dehydrogenase (Acetylating), EC 1.2.1.10
   Acetaldehyde + NAD + CoA ⇌ NADH + Acetyl-CoA + H+  (cytosol)
   Genes: cdf:CD630_03340 or cdc:CD196_1792 or pdc:CDIF630_03250

2. 3-oxo-5,6-dehydrosuberyl-CoA thiolase, EC 2.3.1.16
   (5Z)-7-carboxy-3-oxohept-5-enoyl-CoA + CoA ⇌ 5-Carboxy-2-pentenoyl-CoA + Acetyl-CoA  (cytosol)
   Genes: nfa:NFA_41970

3. N-Benzoylglycine amidohydrolase, EC 3.5.1.32
   Hippurate + H2O ⇌ Benzoate + Glycine  (cytosol)
   Genes: ngg:RG540_CH38170 or rtr:RTCIAT899_PC04550 or moi:MOVS_09465 or ngl:RG1141_CH37520 or cpau:EHF44_05290 or aro:B0909_25700 or bapi:BBC0122_000750 or haa:A5892_06050 or ear:CCG31310 or cjj:CJJ81176_1004 or aak:AA2016_6286

4. Phenylalanine Transaminase, EC 2.6.1.1, 2.6.1.5, 2.6.1.57
   Phenylpyruvate + L-Glutamate ⇌ L-Phenylalanine + 2-Oxoglutarate  (cytosol)
   Genes: cdf:CD630_13390 or cdf:CD630_15490 or tep:TepRe1_2041 or pdc:CDIF630_03092 or cdf:CD630_23820 or mdv:C5Q96_00430 or cdf:CD630_22000

5. Phenylpropanoate:NAD+ delta2-oxidoreductase, EC 1.3.1.31
   NADH + H+ + (E)-Cinnamate ⇌ Phenylpropanoate + NAD  (cytosol)
   Genes: twi:Thewi_0323 or tep:TepRe1_1798 or nth:Nther_1022

6. 3-phenylpropanoate,NADH:oxygen oxidoreductase (2,3-hydroxylating), EC 1.14.12.19
   NADH + O2 + H+ + Phenylpropanoate → cis-3-(3-carboxyethyl)-3,5-cyclohexadiene-1,2-diol + NAD  (cytosol)
   Genes: mten:GWK48_09685

7. trans-Cinnamate,NADH:oxygen oxidoreductase (2,3-hydroxylating), EC 1.14.12.19
   NADH + O2 + H+ + (E)-Cinnamate → cis-3-(3-Carboxyethenyl)-3,5-cyclohexadiene-1,2-diol + NAD  (cytosol)
   Genes: mten:GWK48_09685

8. 3-Hydroxyadipyl-Coa Dehydrogenase, EC 1.1.1.157, 1.1.1.35
   (3S)-3-Hydroxyadipyl-CoA + NAD ⇌ 3-Oxoadipyl-CoA + NADH + H+  (cytosol)
   Genes: cdf:CD630_10580

9. 2-phenylacetamide amidohydrolase, EC 3.5.1.4
   2-Phenylacetamide + H2O + H+ ⇌ NH3 + PACT  (cytosol)
   Genes: fbt:D770_25305 or vei:Veis_0353 or lagg:B0E33_10030

10. Phenylacetate-Coa Ligase, EC 6.2.1.30
   PACT + ATP + CoA → Phenylacetyl-CoA + PPi + AMP + 2 H+  (cytosol)
   Genes: dwd:DSCW_47150 or dalk:DSCA_28400 or dba:Dbac_1405

11. 2-(1,2-Epoxy-1,2-Dihydrophenyl)Acetyl-Coa Isomerase, EC 5.3.3.18
   2-Oxepin-2(3H)-ylideneacetyl-CoA → 2-(1,2-Epoxy-1,2-dihydrophenyl)acetyl-CoA  (cytosol)
   Genes: nfa:NFA_41970

12. Caffeoyl-CoA O-methyltransferase, EC 2.1.1.104
   Caffeoyl-CoA + S-Adenosyl-L-methionine ⇌ Feruloyl-CoA + S-Adenosyl-homocysteine + H+  (cytosol)
   Genes: bce:BC4378

13. Phenylpyruvate Dioxygenase, EC 1.13.11.27
   O2 + Phenylpyruvate → 2-Hydroxyphenylacetate + CO2  (cytosol)
   Genes: eta:ETA_15010

Genes: cdf:CD630_03340, cdc:CD196_1792, pdc:CDIF630_03250, dwd:DSCW_47150, dalk:DSCA_28400, dba:Dbac_1405, ngg:RG540_CH38170, rtr:RTCIAT899_PC04550, moi:MOVS_09465, ngl:RG1141_CH37520, cpau:EHF44_05290, aro:B0909_25700, bapi:BBC0122_000750, haa:A5892_06050, ear:CCG31310, cjj:CJJ81176_1004, aak:AA2016_6286, cdf:CD630_13390, cdf:CD630_15490, tep:TepRe1_2041, pdc:CDIF630_03092, cdf:CD630_23820, mdv:C5Q96_00430, cdf:CD630_22000, twi:Thewi_0323, tep:TepRe1_1798, nth:Nther_1022, mten:GWK48_09685, cdf:CD630_10580, fbt:D770_25305, vei:Veis_0353, lagg:B0E33_10030, nfa:NFA_41970, bce:BC4378, eta:ETA_15010

Subsystem: Phenylalanine metabolism